L-valine degradation I in an organism or community that the file does not name
Subsystem of Faecimonas_gallistercoris_corn_gapFilled_adapted (ParkinsonLab/Chicken_microbiome), a genome-scale metabolic model of an organism or community that the file does not name. It holds 3 reactions and 1 gene.

1. 2-Methyl-3-oxopropanoate:NAD+ oxidoreductase (CoA-propanoylating) (rxn00671_c0), EC 1.2.1.27
   NAD + CoA + 3-Oxo-2-methylpropanoate → CO2 + NADH + Propionyl-CoA  (cytosol)
   Genes: k141_318_11092_9674
   KEGG R00922; MetaNetX MNXR101662

2. 3-Oxopropanoate:NAD+ oxidoreductase (decarboxylating, CoA-acetylating) (rxn02424_c0), EC 1.2.1.27
   H2O + NAD + CoA + 3-Oxo-2-methylpropanoate → H+ + NADH + Propionyl-CoA + H2CO3  (cytosol)
   Genes: k141_318_11092_9674

3. (S)-Methylmalonate semialdehyde:NAD+ oxidoreductase (CoA-propanoylating) (rxn15094_c0), EC 1.2.1.27
   NAD + CoA + (2S)-2-methyl-3-oxopropanoate → CO2 + NADH + Propionyl-CoA  (cytosol)
   Genes: k141_318_11092_9674